One subsystem of iCN718 strain model 470.1865, a genome-scale metabolic model of Acinetobacter baumannii strain 470.1865: 5 reactions and 4 genes.

1. OGDE1
   2 Oxoadipate + Lipoamide C8H15NOS2 => S-Glutaryldihydrolipoamide + CO2  (cytosol)
   Genes: ABAYE0780

2. Glutaryl CoAdihydrolipoamide S succinyltransferase, EC 2.3.1.61
   S-Glutaryldihydrolipoamide + CoA <=> Dihydrolipoamide C8H17NOS2 + Glutaryl-CoA mitochondria  (cytosol)
   Genes: ABAYE0781

3. GCDH
   Glutaryl-CoA mitochondria <=> Crotonoyl-CoA + CO2  (cytosol)
   Genes: ABAYE3097

4. ABSD
   L-Lysine + NADPH + O2 <=> NADP+ + Nhlys  (cytosol)
   Genes: ABAYE1094

5. ALDH_1
   H2O + (S)-Methylmalonate semialdehyde + NAD+ <=> 2 H+ + Methylmalonate + NADH  (cytosol)

Subsystem: Lysine degradation